model_tgondii_dss (BioSystemsUM/merlinv4_paper): Drug metabolism - other enzymes
Organism: Toxoplasma gondii ME49
13 reactions and 13 genes.

reaction | equation | compartment | EC | gene rule | PMID
R08231__in: 5-FU + 5-Phospho-alpha-D-ribose 1-diphosphate <=> 5-Fluorouridine monophosphate + Diphosphate | 5-Phospho-alpha-D-ribose 1-diphosphate + 5-FU <=> Diphosphate + 5-Fluorouridine monophosphate | inside | 2.4.2.10 | TGME49_259660 | -
R11891__in: ATP + 5-Fluorouridine monophosphate <=> ADP + 5-Fluorouridine diphosphate | ATP + 5-Fluorouridine monophosphate <=> 5-Fluorouridine diphosphate + ADP | inside | 2.7.4.14 | TGME49_257740 | -
R11893__in: 5-Fluorodeoxyuridine diphosphate + Thioredoxin disulfide + H2O <=> 5-Fluorouridine diphosphate + Thioredoxin | H2O + 5-Fluorodeoxyuridine diphosphate + Thioredoxin disulfide <=> 5-Fluorouridine diphosphate + Thioredoxin | inside | 1.17.4.1 | TGME49_294640 or TGME49_207060 | -
R11894__in: ATP + 5-Fluorouridine diphosphate <=> ADP + 5-Fluorouridine triphosphate | 5-Fluorouridine diphosphate + ATP <=> ADP + 5-Fluorouridine triphosphate | inside | 2.7.4.6 | TGME49_257740 or TGME49_295350 or TGME49_230460 or TGME49_307603 or TGME49_202210 | -
R08245__in: Thioguanine + 5-Phospho-alpha-D-ribose 1-diphosphate <=> 6-Thioguanosine monophosphate + Diphosphate | 5-Phospho-alpha-D-ribose 1-diphosphate + Thioguanine <=> Diphosphate + 6-Thioguanosine monophosphate | inside | 2.4.2.8 | HXGPRT [TGME49_200320] | -
R08244__in: 6-Thioxanthine 5'-monophosphate + ATP + L-Glutamine + H2O <=> 6-Thioguanosine monophosphate + AMP + Diphosphate + L-Glutamate | H2O + 6-Thioxanthine 5'-monophosphate + ATP + L-Glutamine <=> Diphosphate + L-Glutamate + 6-Thioguanosine monophosphate + AMP | inside | 6.3.5.2 | TGME49_230450 | -
R08238__in: 6-Methylmercaptopurine + 5-Phospho-alpha-D-ribose 1-diphosphate <=> 6-Methylthiopurine 5'-monophosphate ribonucleotide + Diphosphate | 5-Phospho-alpha-D-ribose 1-diphosphate + 6-Methylmercaptopurine <=> Diphosphate + 6-Methylthiopurine 5'-monophosphate ribonucleotide | inside | 2.4.2.8 | HXGPRT [TGME49_200320] | -
R08237__in: 6-Mercaptopurine + 5-Phospho-alpha-D-ribose 1-diphosphate <=> 6-Thioinosine-5'-monophosphate + Diphosphate | 5-Phospho-alpha-D-ribose 1-diphosphate + 6-Mercaptopurine <=> Diphosphate + 6-Thioinosine-5'-monophosphate | inside | 2.4.2.8 | HXGPRT [TGME49_200320] | -
R08240__in: 6-Thioinosine-5'-monophosphate + NAD+ + H2O <=> 6-Thioxanthine 5'-monophosphate + NADH + H+ | H2O + 6-Thioinosine-5'-monophosphate + NAD+ <=> H+ + 6-Thioxanthine 5'-monophosphate + NADH | inside | 1.1.1.205 | IMPDH [TGME49_233110] | -
R08221__in: 5'-Deoxy-5-fluorocytidine + H2O <=> 5'-Deoxy-5-fluorouridine + Ammonia | H2O + 5'-Deoxy-5-fluorocytidine <=> Ammonia + 5'-Deoxy-5-fluorouridine | inside | 3.5.4.5 | TGME49_239630 | -
R11892__in: ATP + 5-Fluorodeoxyuridine monophosphate <=> ADP + 5-Fluorodeoxyuridine diphosphate | ATP + 5-Fluorodeoxyuridine monophosphate <=> 5-Fluorodeoxyuridine diphosphate + ADP | inside | 2.7.4.14 | TGME49_257740 | -
R11895__in: ATP + 5-Fluorodeoxyuridine diphosphate <=> ADP + 5-Fluorodeoxyuridine triphosphate | 5-Fluorodeoxyuridine diphosphate + ATP <=> ADP + 5-Fluorodeoxyuridine triphosphate | inside | 2.7.4.6 | TGME49_295350 or TGME49_230460 or TGME49_257740 or TGME49_202210 or TGME49_307603 | -
R11896__in: 5-Fluorodeoxyuridine triphosphate + H2O <=> 5-Fluorodeoxyuridine monophosphate + Diphosphate | H2O + 5-Fluorodeoxyuridine triphosphate <=> Diphosphate + 5-Fluorodeoxyuridine monophosphate | inside | 3.6.1.23 | TGME49_233140 | -